One subsystem of 12918_2018_542_MOESM2_ESM (PNNL-CompBio/Yarrowia-Modeling), a genome-scale metabolic model of Yarrowia lipolytica CLIB122: 7 reactions.

1. CO2 vacuolar transport
   CO2 [cytoplasm] ⇌ CO2 [vacuole]

2. glucose transport vacuolar
   D_Glucose [cytoplasm] ⇌ D_Glucose [vacuole]

3. H2O transport vacuolar
   H2O [cytoplasm] ⇌ H2O [vacuole]

4. phosphatidylethanolamine vacuolar transport yeast specific
   phosphatidylethanolamine yeast specific [cytoplasm] ⇌ phosphatidylethanolamine yeast specific [vacuole]

5. phosphate vacuolar transport via proton symport
   H [cytoplasm] + Phosphate [cytoplasm] ⇌ Phosphate [vacuole] + H [vacuole]

6. phosphatidylserine vacuolar transport yeast specific
   phosphatidylserine yeast specific [cytoplasm] ⇌ phosphatidylserine yeast specific [vacuole]

7. trehalose vacuolar transport via proton symport
   H [cytoplasm] + Trehalose [cytoplasm] ⇌ H [vacuole] + Trehalose [vacuole]

Subsystem: Transport Vacuolar